Organism: Rattus norvegicus
Category: Metabolic

Summary
A triglyceride (TG, triacylglycerol, TAG, or triacylglyceride) is an ester derived from glycerol and three fatty acids. Triglycerides are the main constituents of body fat in humans and other animals, as well as vegetable fat. They are also present in the blood to enable the bidirectional transference of adipose fat and blood glucose from the liver, and are a major component of human skin oils (Wikipedia). De novo biosynthesis of triglycerides is also known as the phosphatidic acid pathway, and it is mainly associated with the liver and adipose tissue. All membrane-localized enzymes are coloured dark green in the image. First, dihydroxyacetone phosphate (or glycerone phosphate) from glycolysis is used by the cytosolic enzyme glycerol-3-phosphate dehydrogenase [NAD(+)] to synthesize sn-glycerol 3-phosphate. Second, the mitochondrial outer membrane enzyme glycerol-3-phosphate acyltransferase esterifies an acyl-group to the sn-1 position of sn-glycerol 3-phosphate to form 1-acyl-sn-glycerol 3-phosphate (lysophosphatidic acid or LPA). The next three steps are localized to the endoplasmic reticulum membrane. The enzyme 1-acyl-sn-glycerol-3-phosphate acyltransferase converts LPA into phosphatidic acid (1,2-diacyl-sn-glycerol 3-phosphate) by esterifying an acyl-group to the sn-2 position of the glycerol backbone. Next, magnesium-dependent phosphatidate phosphatase catalyzes the conversion of phosphatidic acid into diacylglycerol. Last, the enzyme diacylglycerol O-acyltransferase synthesizes triacylglycerol from diacylglycerol and a fatty acyl-CoA.

Steps
1. NADH + Dihydroxyacetone phosphate + Hydrogen Ion => NAD + Glycerol 3-phosphate; catalysed by Glycerol-3-phosphate dehydrogenase [NAD(+)], cytoplasmic (Gpd1l)
2. Heneicosanoyl-CoA + Glycerol 3-phosphate => Coenzyme A + LPA(21:0/0:0); catalysed by Glycerol-3-phosphate acyltransferase 2, mitochondrial (Gpat2)
3. Transport: LPA(21:0/0:0) [Mitochondrial Outer Membrane] => LPA(21:0/0:0) [Endoplasmic Reticulum Membrane]
4. LPA(21:0/0:0) + Octanoyl-CoA => Coenzyme A + PA(21:0/8:0); catalysed by 1-acylglycerol-3-phosphate O-acyltransferase 1
5. Water + PA(21:0/8:0) => DG(21:0/8:0/0:0) + Phosphate; catalysed by Lipin 2
6. DG(21:0/8:0/0:0) + Isoeicosanoyl-CoA => Coenzyme A + TG(21:0/8:0/i-20:0); catalysed by Diacylglycerol O-acyltransferase (Dgat1)

Linked pathways
Glycolysis via Dihydroxyacetone phosphate

Proteins
Glycerol-3-phosphate dehydrogenase [NAD(+)] (Gpd1l, D3ZAP9); Glycerol-3-phosphate acyltransferase 2, mitochondrial (Gpat2, D3ZI76); 1-acylglycerol-3-phosphate O-acyltransferase 1; Lipin 2; Diacylglycerol O-acyltransferase 1 (Dgat1, Q9ERM3)

Metabolites
Coenzyme A; DG(21:0/8:0/0:0); Dihydroxyacetone phosphate; Glycerol 3-phosphate; Heneicosanoyl-CoA; Hydrogen Ion; Isoeicosanoyl-CoA; LPA(21:0/0:0); NAD; NADH; Octanoyl-CoA; PA(21:0/8:0); Phosphate; TG(21:0/8:0/i-20:0); Water

Pathway: De Novo Triacylglycerol Biosynthesis TG(21:0/8:0/i-20:0) (SMP0105896, PW106937)